Histidine metabolism - Methanosarcina sp. Kolksee
KEGG pathway mek00340
Organism: Methanosarcina sp. Kolksee (Prokaryotes > Archaea > Methanobacteriota > Methanosarcina)
Derived from the reference map by orthology, which does not show that the pathway is active here.
Class: Metabolism > Amino acid metabolism

## Histidine biosynthesis, PRPP => histidine (module M00026, partly present)
(1) 5-Phospho-alpha-D-ribose 1-diphosphate <=> 1-(5-Phospho-D-ribosyl)-ATP. 1-(5-Phospho-D-ribosyl)-ATP + Diphosphate <=> ATP + 5-Phospho-alpha-D-ribose 1-diphosphate (R01071, EC 2.4.2.17). Catalysed by ATP phosphoribosyltransferase: MSKOL_3291.
(2) 1-(5-Phospho-D-ribosyl)-ATP => Phosphoribosyl-AMP. 1-(5-Phospho-D-ribosyl)-ATP + H2O <=> Phosphoribosyl-AMP + Diphosphate (R04035, EC 3.6.1.31). Catalysed by phosphoribosyl-ATP pyrophosphohydrolase: MSKOL_1096.
(3) Phosphoribosyl-AMP => 5-(5-Phospho-D-ribosylaminoformimino)-1-(5-phosphoribosyl)-imidazole-4-carboxamide. Phosphoribosyl-AMP + H2O <=> 5-(5-Phospho-D-ribosylaminoformimino)-1-(5-phosphoribosyl)-imidazole-4-carboxamide (R04037, EC 3.5.4.19). Catalysed by phosphoribosyl-AMP cyclohydrolase: MSKOL_1812.
(4) 5-(5-Phospho-D-ribosylaminoformimino)-1-(5-phosphoribosyl)-imidazole-4-carboxamide <=> N-(5'-Phospho-D-1'-ribulosylformimino)-5-amino-1-(5''-phospho-D-ribosyl)-4-imidazolecarboxamide (R04640, EC 5.3.1.16). Catalysed by phosphoribosylformimino-5-aminoimidazole carboxamide ribotide isomerase: MSKOL_0165, MSKOL_3289.
(5) N-(5'-Phospho-D-1'-ribulosylformimino)-5-amino-1-(5''-phospho-D-ribosyl)-4-imidazolecarboxamide => D-erythro-1-(Imidazol-4-yl)glycerol 3-phosphate. N-(5'-Phospho-D-1'-ribulosylformimino)-5-amino-1-(5''-phospho-D-ribosyl)-4-imidazolecarboxamide + L-Glutamine <=> D-erythro-1-(Imidazol-4-yl)glycerol 3-phosphate + 1-(5'-Phosphoribosyl)-5-amino-4-imidazolecarboxamide + L-Glutamate (R04558, EC 4.3.2.10). Catalysed by imidazole glycerol-phosphate synthase subunit HisF: MSKOL_0475; imidazole glycerol-phosphate synthase subunit HisH: MSKOL_2273.
(6) D-erythro-1-(Imidazol-4-yl)glycerol 3-phosphate => 3-(Imidazol-4-yl)-2-oxopropyl phosphate. D-erythro-1-(Imidazol-4-yl)glycerol 3-phosphate <=> 3-(Imidazol-4-yl)-2-oxopropyl phosphate + H2O (R03457, EC 4.2.1.19). Catalysed by imidazoleglycerol-phosphate dehydratase: MSKOL_3288.
(7) 3-(Imidazol-4-yl)-2-oxopropyl phosphate <=> L-Histidinol phosphate. L-Histidinol phosphate + 2-Oxoglutarate <=> 3-(Imidazol-4-yl)-2-oxopropyl phosphate + L-Glutamate (R03243, EC 2.6.1.9). Catalysed by histidinol-phosphate aminotransferase: MSKOL_3350.
(8) L-Histidinol phosphate => L-Histidinol. Reaction R03013. No gene is listed for this step.
(9) L-Histidinol => L-Histidinal. L-Histidinol + NAD+ <=> L-Histidinal + NADH + H+ (R03012, EC 1.1.1.23). Catalysed by histidinol dehydrogenase: MSKOL_2149.
(10) L-Histidinal => L-Histidine. L-Histidinal + H2O + NAD+ <=> L-Histidine + NADH + H+ (R01163, EC 1.1.1.23). Catalysed by histidinol dehydrogenase: MSKOL_2149.
